2702.151 (emmamglass/bacterialvaginosis_interactions): Citrate cycle (TCA cycle)
Organism: Gardnerella vaginalis
3 reactions and 4 genes.
The model file names no subsystems; reactions are grouped by the subsystem or pathway that their identifiers have in BiGG, VMH, KEGG or MetaCyc, so a group may be only a fragment of its pathway.
Identifiers like ccv:CCV52592_0433 are KEGG genes, often of other species, which seem to stand in for this genome's matching genes.

1. Fumarate Hydratase, EC 4.2.1.2
   L-Malate <-> Fumarate + H2O  (cytosol)
   Genes: ccv:CCV52592_0433

2. Complex_II, EC 1.3.5.1
   Succinate + Q <-> QH2 + Fumarate  (cytosol)
   Genes: gva:HMPREF0424_0636 or gva:HMPREF0424_0867

3. Malate Dehydrogenase (Nad), EC 1.1.1.299, 1.1.1.37
   NAD + L-Malate <-> NADH + Oxaloacetate + H+  (cytosol)
   Genes: gva:HMPREF0424_0584